One subsystem of AGORA2 Streptococcus agalactiae CCUG 19094, a genome-scale metabolic model of Streptococcus agalactiae CCUG 19094, version 2.01: 70 reactions and 50 genes.

- 2,3-cyclic UMP(1-) + H2O → 3-UMP(2-) + H+ in the cytosol. 2,3-Cyclic UMP 3-nucleotidohydrolase (EC 3.1.4.16), encoded by WP_000033932.1 or SAG0051_RS119460.
- 2,3-Cyclic CMP + H2O → 3-cmp + H+ in the cytosol. 2,3-Cyclic CMP 3-nucleotidohydrolase (EC 3.1.4.16), encoded by WP_000033932.1 or SAG0051_RS119460.
- 2,3-Cyclic AMP + H2O → 3-AMP(2-) + H+ in the cytosol. 2,3-Cyclic AMP 3-nucleotidohydrolase (EC 3.1.4.16), encoded by WP_000033932.1 or SAG0051_RS119460.
- 2,3-Cyclic GMP + H2O → 3-GMP + H+ in the cytosol. 2,3-Cyclic GMP 3-nucleotidohydrolase (EC 3.1.4.16), encoded by WP_000033932.1 or SAG0051_RS119460.
- AMP + ATP ⇌ 2 ADP in the cytosol. Adenylate Kinase (EC 2.7.4.3), encoded by 1154807.3.115_17.peg.
- AMP + GTP ⇌ ADP + GDP in the cytosol. Adentylate Kinase (GTP) (EC 2.7.4.10, 2.7.4.4), encoded by 1154807.3.115_17.peg.
- ATP → 3,5-cyclic AMP(1-) + Diphosphate in the cytosol. Adenylate Cyclase (EC 4.6.1.1), encoded by (WP_000149079.1 or SAG0051_RS121285) or (WP_000149079.1 or SAG0051_RS121285).
- ADPribose + H2O → AMP + 2 H+ + alpha-D-Ribose 5-phosphate in the cytosol. ADPribose Diphosphatase (EC 3.6.1.13), encoded by QOR44_RS07540 [WP_000344991.1] or SAG0051_RS113110.
- H2O + adenosine 3,5-bismonophosphate(4-) → AMP + phosphate in the cytosol. 3, 5-Bisphosphate Nucleotidase (EC 3.1.3.7, 3.1.3.97), no gene assigned.
- ATP + Cytidine → ADP + CMP + H+ in the cytosol. ATPcytidine 5-Phosphotransferase (EC 2.7.1.213, 2.7.1.48), encoded by SAG0051_RS118755 or udk [WP_001227823.1].
- Cytidine + GTP → CMP + GDP + H+ in the cytosol. cytidine kinase (GTP) (EC 2.7.1.213, 2.7.1.48), encoded by SAG0051_RS118755 or udk [WP_001227823.1].
- ATP + CMP ⇌ ADP + CDP in the cytosol. Cytidylate Kinase (CMP) (EC 2.7.4.14, 2.7.4.25), encoded by cmk [WP_001084720.1] or SAG0051_RS116915.
- AMP + CTP ⇌ ADP + CDP in the cytosol. adenylate kinase (CTP), encoded by 1154807.3.115_17.peg.
- ATP + CDP ⇌ ADP + CTP in the cytosol. Nucleoside-Diphosphate Kinase (ATP:CDP) (EC 2.7.4.6), encoded by SAG0051_RS119105 or WP_000438314.1.
- CTP + Reduced thioredoxin → dCTP + H2O + Oxidized thioredoxin in the cytosol. ribonucleoside-triphosphate reductase (CTP) (EC 1.17.4.2), encoded by SAG0051_RS114965.
- AMP + dCTP ⇌ ADP + dCDP in the cytosol. adenylate kinase (dCTP), encoded by 1154807.3.115_17.peg.
- ATP + dCMP ⇌ ADP + dCDP in the cytosol. Cytidylate Kinase (dCMP) (EC 2.7.4.13, 2.7.4.14, 2.7.4.25), encoded by cmk [WP_001084720.1] or SAG0051_RS116915.
- ATP + dCDP ⇌ ADP + dCTP in the cytosol. Nucleoside-Diphosphate Kinase (ATP:dCDP) (EC 2.7.4.6), encoded by SAG0051_RS119105 or WP_000438314.1.
- CDP + Reduced thioredoxin → dCDP + H2O + Oxidized thioredoxin in the cytosol. Ribonucleoside-Diphosphate Reductase (CDP) (EC 1.17.4.1), encoded by (SAG0051_RS118720 or SAG0051_RS115515) and (SAG0051_RS119455 or SAG0051_RS115510) and (SAG0051_RS115505 or SAG0051_RS118715).
- ATP + Deoxyuridine → ADP + dUMP + H+ in the cytosol. Deoxyuridine Kinase (ATP:Deoxyuridine) (EC 2.7.1.145, 2.7.1.21), encoded by SAG0051_RS121200 or QOR44_RS05390 [WP_000068109.1].
- dUMP + 5,10-Methylenetetrahydrofolate → 7,8-Dihydrofolate + dTMP in the cytosol. Thymidylate Synthase (EC 2.1.1.45), encoded by 1154807.3.1133_20.peg.
- ATP + dTMP → ADP + dTDP in the cytosol. DTMP Kinase (EC 2.7.4.12, 2.7.4.13, 2.7.4.9), encoded by SAG0051_RS113255 or WP_000715592.1.
- AMP + dTTP ⇌ ADP + dTDP in the cytosol. adenylate kinase (dTTP), encoded by 1154807.3.115_17.peg.
- ATP + dTDP ⇌ ADP + dTTP in the cytosol. Nucleoside-Diphosphate Kinase (ATP:dTDP) (EC 2.7.4.6), encoded by SAG0051_RS119105 or WP_000438314.1.
- ATP + dUMP ⇌ ADP + dUDP in the cytosol. ATP:dUMP Phosphotransferase (EC 3.2.1.18), encoded by gmk [WP_000003861.1] or SAG0051_RS120900.
- AMP + dUTP ⇌ ADP + dUDP in the cytosol. adenylate kinase (dUTP), encoded by 1154807.3.115_17.peg.
- ATP + dUDP ⇌ ADP + dUTP in the cytosol. Nucleoside-Diphosphate Kinase (ATP:dUDP) (EC 2.7.4.6), encoded by SAG0051_RS119105 or WP_000438314.1.
- Deoxyuridine + phosphate ⇌ 2-Deoxy-D-ribose 1-phosphate + uracil in the cytosol. Deoxyuridine Phosphorylase (EC 2.4.2.1, 2.4.2.2, 2.4.2.3, 2.4.2.4), encoded by (SAG0051_RS112560 or SAG0051_RS112550) or (WP_000173383.1 or WP_001866071.1 or deoD [WP_000022113.1]).
- ATP + GDP ⇌ ADP + GTP in the cytosol. Nucleoside-Diphosphate Kinase (ATP:GDP) (EC 2.7.4.6), encoded by SAG0051_RS119105 or WP_000438314.1.
- ATP + dIDP ⇌ ADP + dITP(4-) in the cytosol. Nucleoside-Diphosphate Kinase (ATP:DIDP) (EC 2.7.4.6), encoded by WP_000438314.1.
- ATP + UDP ⇌ ADP + UTP in the cytosol. Nucleoside-Diphosphate Kinase (ATP:UDP) (EC 2.7.4.6), encoded by 1154807.3.609_16.peg.
- ATP + Ammonium + UTP → ADP + CTP + 2 H+ + phosphate in the cytosol. CTP Synthase (NH3) (EC 6.3.4.2), encoded by SAG0051_RS114755 or (SAG0051_RS114665 or WP_000514047.1).
- Cytidine + UTP → CMP + H+ + UDP in the cytosol. UTPcytidine 5-phosphotransferase (EC 2.7.1.48), encoded by SAG0051_RS118755 or udk [WP_001227823.1].
- Reduced thioredoxin + UTP → dUTP + H2O + Oxidized thioredoxin in the cytosol. ribonucleoside-triphosphate reductase (UTP) (EC 1.17.4.2), encoded by SAG0051_RS114965.
- AMP + UTP ⇌ ADP + UDP in the cytosol. Uridine triphosphate:AMP phosphotransferase (EC 2.7.4.10), encoded by 1154807.3.115_17.peg.
- ATP + Nucleoside phosphate ⇌ ADP + Nucleoside diphosphate in the cytosol. ATP:nucleoside-phosphate phosphotransferase, encoded by gmk [WP_000003861.1] or SAG0051_RS120900.
- AMP + H2O → Adenosine + phosphate in the cytosol. 5-Nucleotidase (AMP) (EC 3.1.3.5), encoded by SAG0051_RS116645.
- Adenosine + ATP → ADP + AMP + H+ in the cytosol. Adenosine Kinase (EC 2.7.1.20, 2.7.1.74), encoded by SAG0051_RS117400 or coaE [WP_000930246.1].
- Adenosine + phosphate ⇌ Adenine + alpha-D-Ribose 1-phosphate in the cytosol. Purine-Nucleoside Phosphorylase (Adenosine) (EC 2.4.2.1), encoded by (SAG0051_RS112550 or SAG0051_RS112560) or (WP_000173383.1 or WP_001866071.1 or deoD [WP_000022113.1]).
- phosphate + xanthosine ⇌ alpha-D-Ribose 1-phosphate + Xanthine in the cytosol. Purine-Nucleoside Phosphorylase (Xanthosine) (EC 2.4.2.-, 2.4.2.1), encoded by (SAG0051_RS112560 or SAG0051_RS112550) or (deoD [WP_000022113.1] or WP_000173383.1 or WP_001866071.1).
- ADP + Reduced thioredoxin → dADP + H2O + Oxidized thioredoxin in the cytosol. Ribonucleoside-Diphosphate Reductase (ADP) (EC 1.17.4.1), encoded by (SAG0051_RS115510 or SAG0051_RS119455) and (SAG0051_RS115515 or SAG0051_RS118720) and (SAG0051_RS115505 or SAG0051_RS118715).
- AMP + dATP ⇌ ADP + dADP in the cytosol. adenylate kinase (dATP), encoded by 1154807.3.115_17.peg.
- dATP + GMP ⇌ dADP + GDP in the cytosol. guanylate kinase (GMPdATP) (EC 2.7.4.8), encoded by gmk [WP_000003861.1] or SAG0051_RS120900.
- ATP + dADP ⇌ ADP + dATP in the cytosol. Nucleoside-Diphosphate Kinase (ATP:dADP) (EC 2.7.4.6), encoded by SAG0051_RS119105 or WP_000438314.1.
- ATP + dAMP(2-) ⇌ ADP + dADP in the cytosol. ATP:AMP Phosphotransferase Ec:2.7.4.11, encoded by SAG0051_RS121390 or WP_001050420.1.
- GDP + Reduced thioredoxin → dGDP + H2O + Oxidized thioredoxin in the cytosol. Ribonucleoside-Diphosphate Reductase (GDP) (EC 1.17.4.1), encoded by (SAG0051_RS118715 or SAG0051_RS115505) and (SAG0051_RS115515 or SAG0051_RS118720) and (SAG0051_RS115510 or SAG0051_RS119455).
- AMP + dGTP ⇌ ADP + dGDP in the cytosol. adenylate kinase (dGTP), encoded by 1154807.3.115_17.peg.
- ATP + dGMP ⇌ ADP + dGDP in the cytosol. Deoxyguanylate Kinase (dGMP:ATP) (EC 2.7.4.12, 2.7.4.13, 2.7.4.8), encoded by (SAG0051_RS120900 or gmk [WP_000003861.1]) or (gmk [WP_000003861.1] or SAG0051_RS120900).
- ATP + dGDP ⇌ ADP + dGTP in the cytosol. Nucleoside-Diphosphate Kinase (ATP:dGDP) (EC 2.7.4.6), encoded by SAG0051_RS119105 or WP_000438314.1.
- dGTP + H2O → Deoxyguanosine + triphosphate(5-) in the cytosol. Nucleoside triphosphate tripolyhydrolase (EC 3.1.5.1), encoded by SAG0051_RS115955.
- ATP + Deoxyguanosine → ADP + dGMP + H+ in the cytosol. ATP:Deoxyguanosine 5-Phosphotransferase (EC 2.7.1.113), encoded by ((SAG0051_RS119760 or WP_000909526.1) and SAG0051_RS119760) or SAG0051_RS119760.
- dGMP + H2O → Deoxyguanosine + phosphate in the cytosol. 5-Nucleotidase (dGMP) (EC 3.1.3.5, 3.1.3.89), encoded by SAG0051_RS116645.
- AMP + triphosphate(5-) ⇌ ADP + Diphosphate in the cytosol. adenylate kinase (Inorganic triphosphate) (EC 2.7.4.3), encoded by WP_001050420.1 or SAG0051_RS121390.
- Reduced thioredoxin + UDP → dUDP + H2O + Oxidized thioredoxin in the cytosol. Ribonucleoside-Diphosphate Reductase (UDP) (EC 1.17.4.1), encoded by (SAG0051_RS119455 or SAG0051_RS115510) and (SAG0051_RS115515 or SAG0051_RS118720) and (SAG0051_RS118715 or SAG0051_RS115505).
- ATP + Reduced thioredoxin → dATP + H2O + Oxidized thioredoxin in the cytosol. ribonucleoside-triphosphate reductase (ATP) (EC 1.17.4.2), encoded by SAG0051_RS114965.
- GTP + Reduced thioredoxin → dGTP + H2O + Oxidized thioredoxin in the cytosol. ribonucleoside-triphosphate reductase (GTP) (EC 1.17.4.2), encoded by SAG0051_RS114965.
- ATP + Thymidine → ADP + dTMP + H+ in the cytosol. Thymidine Kinase (ATP:Thymidine) (EC 2.7.1.145, 2.7.1.21), encoded by QOR44_RS05390 [WP_000068109.1] or SAG0051_RS121200.
- ATP + UMP ⇌ ADP + UDP in the cytosol. UMP Kinase (EC 2.7.4.14, 2.7.4.22, 2.7.4.4), encoded by (WP_001050420.1 or SAG0051_RS121390) or (SAG0051_RS120900 or gmk [WP_000003861.1]).
- L-aspartate + GTP + IMP → N6-(1,2-Dicarboxyethyl)-AMP + GDP + 2 H+ + phosphate in the cytosol. Adenylosuccinate Synthase (EC 6.3.4.4), encoded by 1154807.3.461.peg.
- Cytidine + ITP(3-) → CMP + H+ + IDP(3-) in the cytosol. ITPcytidine 5-phosphotransferase (EC 2.7.4.14), encoded by SAG0051_RS116915 or cmk [WP_001084720.1].
- ATP + IDP(3-) ⇌ ADP + ITP(3-) in the cytosol. Nucleoside-Diphosphate Kinase (ATP:IDP) (EC 2.7.4.6), encoded by SAG0051_RS119105 or WP_000438314.1.
- 2-deoxyadenosine + H2O + H+ → Deoxyinosine + Ammonium in the cytosol. Deoxyadenosine Deaminase (EC 3.5.4.4), encoded by WP_000189639.1 or SAG0051_RS116080.
- ATP + 2-deoxyadenosine → ADP + dAMP(2-) + H+ in the cytosol. Deoxyadenosine Kinase (EC 2.7.1.145, 2.7.1.74, 2.7.1.76), encoded by SAG0051_RS119760 and (SAG0051_RS119760 or WP_000909526.1).
- dAMP(2-) + H2O → 2-deoxyadenosine + phosphate in the cytosol. 5-Nucleotidase (dAMP) (EC 3.1.3.5, 3.1.3.89), encoded by SAG0051_RS116645.
- ATP + GMP ⇌ ADP + GDP in the cytosol. Guanylate Kinase (GMP:ATP) (EC 2.7.4.8), encoded by (SAG0051_RS120900 or gmk [WP_000003861.1]) or (gmk [WP_000003861.1] or SAG0051_RS120900).
- GMP + 2 H+ + NADPH → IMP + NADP+ + Ammonium in the cytosol. GMP Reductase (EC 1.7.1.7), encoded by 1154807.3.148.peg.
- H2O + IMP + NAD+ → H+ + NADH + Xanthosine 5-phosphate in the cytosol. IMP Dehydrogenase (EC 1.1.1.205), encoded by 1154807.3.1969_19.peg.
- ATP + L-glutamine + H2O + Xanthosine 5-phosphate → AMP + L-glutamate + GMP + 2 H+ + Diphosphate in the cytosol. GMP Synthase (EC 6.3.5.2), encoded by 1154807.3.1414_17.peg.
- GMP + H2O → Guanosine + phosphate in the cytosol. 5-Nucleotidase (GMP) (EC 3.1.3.5), encoded by SAG0051_RS116645.
- H2O + Xanthosine 5-phosphate → phosphate + xanthosine in the cytosol. 5-Nucleotidase (XMP) (EC 3.1.3.5), encoded by SAG0051_RS116645.

Genes: WP_000033932.1, SAG0051_RS119460, 1154807.3.115_17.peg, WP_001050420.1, SAG0051_RS121390, WP_000149079.1, SAG0051_RS121285, SAG0051_RS117400, coaE, QOR44_RS07540, SAG0051_RS113110, 1154807.3.461.peg, SAG0051_RS114755, SAG0051_RS114665, WP_000514047.1, SAG0051_RS118755, udk, SAG0051_RS116915, cmk, WP_000189639.1, SAG0051_RS116080, SAG0051_RS119760, WP_000909526.1, SAG0051_RS120900, gmk, SAG0051_RS113255, WP_000715592.1, SAG0051_RS121200, QOR44_RS05390, SAG0051_RS112560, SAG0051_RS112550, WP_000173383.1, WP_001866071.1, deoD, 1154807.3.148.peg, 1154807.3.1414_17.peg, 1154807.3.1969_19.peg, SAG0051_RS119105, WP_000438314.1, 1154807.3.609_16.peg, SAG0051_RS116645, SAG0051_RS115955, SAG0051_RS115510, SAG0051_RS119455, SAG0051_RS115515, SAG0051_RS118720, SAG0051_RS115505, SAG0051_RS118715, SAG0051_RS114965, 1154807.3.1133_20.peg

Subsystem: Nucleotide interconversion